One subsystem of Gut microbiome atlas model msp_0738, a genome-scale metabolic model of Prevotella sp. UBA2874 (metagenomic species pangenome msp_0738): 13 reactions.
The model file names no subsystems; reactions are grouped by the subsystem or pathway that their identifiers have in BiGG, VMH, KEGG or MetaCyc, so a group may be only a fragment of its pathway.

reaction | equation | compartment | EC | gene rule | PMID
Hexosaminidase | H2O + Chitobiose => 2 N-Acetyl-D-glucosamine | cytosol | 3.2.1.52 | - | -
D-Glucosamine 1-phosphate 1,6-phosphomutase | D-Glucosamine1-phosphate <=> D-Glucosamine phosphate | cytosol | 5.4.2.10, 5.4.2.2 | - | -
D-Glucosamine-6-phosphate ketol-isomerase(deaminating) | H2O + D-Glucosamine phosphate <=> NH3 + D-fructose-6-phosphate | cytosol | 3.5.99.6 | - | -
Acetyl-CoA:D-glucosamine-1-phosphate N-acetyltransferase | Acetyl-CoA + D-Glucosamine1-phosphate => CoA + H+ + N-Acetyl-D-glucosamine1-phosphate | cytosol | 2.3.1.157, 2.3.1.4 | - | -
UTP:N-acetyl-alpha-D-glucosamine-1-phosphate uridylyltransferase | UTP + N-Acetyl-D-glucosamine1-phosphate <=> PPi + UDP-N-acetylglucosamine | cytosol | 2.7.7.23 | - | -
UDP-N-acetyl-D-glucosamine 2-epimerase | UDP-N-acetylglucosamine <=> UDP-N-acetyl-D-mannosamine | cytosol | 5.1.3.14 | - | -
rxn01953 | H2O + UDP-N-acetyl-D-mannosamine => UDP + N-Acetyl-D-mannosamine | cytosol | 3.1.4.-, 5.1.3.14 | - | -
Phosphoenolpyruvate:UDP-N-acetyl-D-glucosamine | UDP-N-acetylglucosamine + Phosphoenolpyruvate <=> Phosphate + H+ + UDP-N-acetylglucosamine enolpyruvate | cytosol | 2.5.1.7 | - | -
UDP-N-acetylmuramate:NADP+ oxidoreductase | NADH + H+ + UDP-N-acetylglucosamine enolpyruvate => NAD + UDP-MurNAc | cytosol | 1.1.1.158 | - | -
UDP-N-acetylmuramate:NADP+ oxidoreductase | NADPH + H+ + UDP-N-acetylglucosamine enolpyruvate => NADP + UDP-MurNAc | cytosol | 1.1.1.158 | - | -
rxn04703 | H2O + 2 NAD + UDP-N-acetyl-D-galactosamine => 2 NADH + 3 H+ + UDP-N-acetyl-D-galactosaminuronic acid | cytosol | 1.1.1.- | - | -
rxn07476 | Undecaprenylphosphate + UDP-L-Ara4FN <=> UDP + Undecaprenyl phosphate alpha-L-Ara4FN | cytosol | 2.7.8.- | - | -
N-acetylmuramate 6-phosphate hydrolase | H2O + MurNAc 6-phosphate => D-Lactate + N-Acetyl-D-glucosamine 6-phosphate | cytosol | 4.2.1.126 | - | -

Subsystem: Amino sugar and nucleotide sugar metabolism